Transport, ER membrane to mitochondrial membrane in Yarrowia lipolytica
Subsystem of Genome-scale model of Yarrowia lipolytica W29 (yhong075-sketch/iyali26_gem), a genome-scale metabolic model of Yarrowia lipolytica. It holds 4 reactions.

1. phosphatidate transport, ER membrane-mitochondrial membrane (R1791)
   phosphatidate [endosomal membrane] <=> phosphatidate [mitochondrial membrane]

2. phosphatidyl-L-serine transport, ER membrane-mitochondrial membrane (R1792)
   phosphatidyl-L-serine [endosomal membrane] <=> phosphatidyl-L-serine [mitochondrial membrane]

3. phosphatidylethanolamine transport, mitochondrial membrane-ER membrane (R1793)
   phosphatidylethanolamine [mitochondrial membrane] <=> phosphatidylethanolamine [endosomal membrane]

4. phosphatidylcholine transport, ER membrane-mitochondrial membrane (R1794)
   phosphatidylcholine [endosomal membrane] <=> phosphatidylcholine [mitochondrial membrane]